Pathway: Carbon fixation pathways in prokaryotes - Yersinia pseudotuberculosis ATCC 6904
KEGG pathway ypq00720
Organism: Yersinia pseudotuberculosis ATCC 6904 (Prokaryotes > Bacteria > Enterobacteria > Yersinia)
Genes are placed on KEGG's reference pathway by orthology. The organism may not use every step.
Class: Metabolism > Energy metabolism

[Phosphate acetyltransferase-acetate kinase pathway, acetyl-CoA => acetate (module M00579, complete in this genome)]
1) Acetyl-CoA <=> Acetyl phosphate. Acetyl-CoA + Orthophosphate <=> CoA + Acetyl phosphate (R00230, EC 2.3.1.8). Catalysed by phosphate acetyltransferase: pta (DJ40_3946).
2) Acetyl phosphate <=> Acetate. ATP + Acetate <=> ADP + Acetyl phosphate (R00315, EC 2.7.2.1). Catalysed by acetate kinase: ackA (DJ40_3947).

[Reductive citrate cycle (Arnon-Buchanan cycle) (module M00173, partly present)]
1) Acetyl-CoA => Pyruvate. 2 Reduced ferredoxin + Acetyl-CoA + CO2 + 2 H+ <=> 2 Oxidized ferredoxin + Pyruvate + CoA (R01196, EC 1.2.7.1). Catalysed by pyruvate-ferredoxin/flavodoxin oxidoreductase: nifJ (DJ40_55). Alternatively: Pyruvate + CoA + Oxidized flavodoxin <=> Acetyl-CoA + CO2 + Reduced flavodoxin (R10866, EC 1.2.8.1). Catalysed by pyruvate-ferredoxin/flavodoxin oxidoreductase: nifJ.
2) Pyruvate => Phosphoenolpyruvate. ATP + Pyruvate + H2O <=> AMP + Phosphoenolpyruvate + Orthophosphate (R00199, EC 2.7.9.2). Catalysed by pyruvate, water dikinase: ppsA (DJ40_4267).
3) Phosphoenolpyruvate => Oxaloacetate. Orthophosphate + Oxaloacetate <=> H2O + Phosphoenolpyruvate + CO2 (R00345, EC 4.1.1.31). Catalysed by phosphoenolpyruvate carboxylase: DJ40_2316.
4) Oxaloacetate => (S)-Malate. (S)-Malate + NAD+ <=> Oxaloacetate + NADH + H+ (R00342, EC 1.1.1.37). Catalysed by malate dehydrogenase: mdh (DJ40_1944).
5) (S)-Malate <=> Fumarate. (S)-Malate <=> Fumarate + H2O (R01082, EC 4.2.1.2). Catalysed by fumarate hydratase, class I: fumA (DJ40_1577); fumarate hydratase, class II: fumC (DJ40_121).
6) Fumarate <=> Succinate. Quinone + Succinate <=> Hydroquinone + Fumarate (R02164, EC 1.3.5.1). Catalysed by succinate dehydrogenase flavoprotein subunit: sdhA (DJ40_1102); succinate dehydrogenase iron-sulfur subunit: sdhB (DJ40_1101); succinate dehydrogenase cytochrome b subunit: sdhC (DJ40_1104); succinate dehydrogenase membrane anchor subunit: sdhD (DJ40_1103); succinate dehydrogenase flavoprotein subunit: frdA (DJ40_1994); succinate dehydrogenase iron-sulfur subunit: frdB (DJ40_1995); succinate dehydrogenase subunit C: frdC (DJ40_1996); succinate dehydrogenase subunit D: frdD (DJ40_1997).
7) Succinate => Succinyl-CoA. ATP + Succinate + CoA <=> ADP + Orthophosphate + Succinyl-CoA (R00405, EC 6.2.1.5). Catalysed by succinyl-CoA synthetase alpha subunit: sucD (DJ40_1097); succinyl-CoA synthetase beta subunit: sucC (DJ40_1098).
8) Succinyl-CoA => 2-Oxoglutarate. Reaction R01197. No gene is listed for this step.
9) 2-Oxoglutarate => Isocitrate. Isocitrate + NADP+ <=> 2-Oxoglutarate + CO2 + NADPH + H+ (R00267, EC 1.1.1.42). Catalysed by isocitrate dehydrogenase: icd (DJ40_4107).
10) Isocitrate => cis-Aconitate. Isocitrate <=> cis-Aconitate + H2O (R01900, EC 4.2.1.3). Catalysed by aconitate hydratase: acnA (DJ40_161); aconitate hydratase 2 / 2-methylisocitrate dehydratase: acnB (DJ40_1656).
11) cis-Aconitate => Citrate. Citrate <=> cis-Aconitate + H2O (R01325, EC 4.2.1.3). Catalysed by aconitate hydratase: acnA; aconitate hydratase 2 / 2-methylisocitrate dehydratase: acnB.
12) Citrate => (3S)-Citryl-CoA. Reaction R01322. No gene is listed for this step.
13) (3S)-Citryl-CoA => Oxaloacetate + Acetyl-CoA. Reaction R00354. No gene is listed for this step.

[Further reactions]
Acetyl-CoA => Malonyl-CoA. ATP + Acetyl-CoA + HCO3- <=> ADP + Orthophosphate + Malonyl-CoA (R00742, EC 6.4.1.2). Catalysed by acetyl-CoA carboxylase, biotin carboxylase subunit: accC (DJ40_2842); acetyl-CoA carboxylase carboxyl transferase subunit alpha: accA (DJ40_3494); acetyl-CoA carboxylase carboxyl transferase subunit beta: accD (DJ40_3928); acetyl-CoA carboxylase biotin carboxyl carrier protein: accB (DJ40_2843).
CO2 => Formate. CO2 + Hydrogen <=> Formate (R12754, EC 1.17.98.5). Catalysed by formate dehydrogenase (hydrogenase) / hydrogen-dependent carbon dioxide reductase: DJ40_2009.
10-Formyltetrahydrofolate => 5,10-Methenyltetrahydrofolate. 5,10-Methenyltetrahydrofolate + H2O <=> 10-Formyltetrahydrofolate + H+ (R01655, EC 3.5.4.9). Catalysed by methylenetetrahydrofolate dehydrogenase (NADP+) / methenyltetrahydrofolate cyclohydrolase: folD (DJ40_1261).
5,10-Methenyltetrahydrofolate => 5,10-Methylenetetrahydrofolate. 5,10-Methylenetetrahydrofolate + NADP+ <=> 5,10-Methenyltetrahydrofolate + NADPH (R01220, EC 1.5.1.5). Catalysed by methylenetetrahydrofolate dehydrogenase (NADP+) / methenyltetrahydrofolate cyclohydrolase: folD.
5,10-Methylenetetrahydrofolate => 5-Methyltetrahydrofolate. 5-Methyltetrahydrofolate + NAD+ <=> 5,10-Methylenetetrahydrofolate + NADH + H+ (R07168, EC 1.5.1.54). Catalysed by methylenetetrahydrofolate reductase (NADH): metF (DJ40_2317), DJ40_2063.
Acetate => Acetyl-CoA. ATP + Acetate + CoA <=> AMP + Diphosphate + Acetyl-CoA (R00235, EC 6.2.1.1). Catalysed by acetyl-CoA synthetase: acs (DJ40_2099).

[Modules complete in this genome]
Phosphate acetyltransferase-acetate kinase pathway, acetyl-CoA => acetate (M00579)
